Aminoacyl-tRNA biosynthesis in Pyrococcus furiosus COM1
Subsystem of Path2Models BMID000000142275, a genome-scale metabolic model of Pyrococcus furiosus COM1. It holds 21 reactions and 23 genes.
The model assigns no subsystems; reactions are grouped by the KEGG pathway of their KEGG reaction, so a group may be only a fragment of its pathway. Arrows are two-way because the pipeline did not curate directions.

reaction | equation | compartment | EC | gene rule | PMID
MNXR55176_i: L-Cysteine:tRNA(Cys) ligase (AMP-forming) | H(+) + ATP + L-cysteine zwitterion + tRNA(Cys) <=> diphosphate(3-) + AMP + L-cysteinyl-tRNA(Cys) | intracellular | 6.1.1.16 | cysS [PFC_04355] | -
MNXR48752_i: L-glutamate:tRNA(Glu) ligase (AMP-forming) | ATP + L-glutamate + tRNA(Glu) <=> diphosphate(3-) + AMP + L-glutamyl-tRNA(Glu) | intracellular | 6.1.1.17, 6.1.1.24 | PFC_RS09720 [PFC_09835] | -
MNXR59559_i: Glu-tRNA(Gln):L-glutamine amido-ligase(ADP-forming) | H2O + ATP + L-glutamine zwitterion + L-glutamyl-tRNA(Glu) <=> 2 H(+) + ADP + L-glutamate + Gln-tRNA(Gln) + phosphate | intracellular | 6.3.5.7 | gatD [PFC_06540] or gatE [PFC_06550] | -
MNXR48610_i: L-Isoleucine:tRNA(Ile) ligase (AMP-forming) | H(+) + diphosphate(3-) + AMP + L-isoleucyl-tRNA(Ile) <=> L-isoleucine zwitterion + ATP + tRNA(Ile) | intracellular | 6.1.1.5 | ileS [PFC_04705] | -
MNXR48605_i: L-Asparagine:tRNA(Asn) ligase (AMP-forming) | H(+) + diphosphate(3-) + AMP + Asn-tRNA(Asn) <=> L-asparagine zwitterion + ATP + tRNA(Asn) | intracellular | 6.1.1.22 | asnS [PFC_07425] or PFC_RS08715 [PFC_08825] | -
MNXR48609_i: L-Histidine:tRNA(His) ligase (AMP-forming) | H(+) + diphosphate(3-) + AMP + L-histidyl-tRNA(His) <=> L-histidine zwitterion + ATP + tRNA(His) | intracellular | 6.1.1.21 | hisS [PFC_00375] | -
MNXR48614_i: L-Phenylalanine:tRNA(Ala) ligase (AMP-forming) | H(+) + diphosphate(3-) + AMP + L-phenylalanyl-tRNA(Phe) <=> ATP + tRNA(Phe) + L-phenylalanine | intracellular | 6.1.1.20 | pheS [PFC_04175] or pheT [PFC_04180] | -
MNXR48603_i: L-Arginine:tRNA(Arg) ligase (AMP-forming) | 2 H(+) + diphosphate(3-) + AMP + Arg-tRNA(Arg) <=> ATP + L-argininium(1+) + tRNA(Arg) | intracellular | 6.1.1.19 | PFC_RS05980 [PFC_06125] | -
MNXR48608_i: glycine:tRNA(Gly) ligase (AMP-forming) | H(+) + diphosphate(3-) + AMP + glycyl-tRNA(Gly) <=> glycine + ATP + tRNA(Gly) | intracellular | 6.1.1.14 | glyS [PFC_10470] | -
MNXR55086_i: L-Aspartate:tRNA(Asp) ligase (AMP-forming) | ATP + L-aspartate(1-) + tRNA(Asp) <=> diphosphate(3-) + AMP + L-aspartyl-tRNA(Asn) | intracellular | 6.1.1.12, 6.1.1.23 | aspS [PFC_03555] | -
MNXR48615_i: L-Serine:tRNA(Ser) ligase (AMP-forming) | H(+) + diphosphate(3-) + AMP + L-seryl-tRNA(Ser) <=> ATP + L-serine + tRNA(Ser) | intracellular | 6.1.1.11 | serS [PFC_05230] | -
MNXR60695_i: L-serine:tRNASec ligase (AMP-forming) | H(+) + ATP + L-serine + tRNA(Sec) <=> diphosphate(3-) + AMP + L-seryl-tRNA(Sec) | intracellular | 6.1.1.11 | serS [PFC_05230] | -
MNXR48613_i: L-Methionine:tRNAMet ligase (AMP-forming) | H(+) + diphosphate(3-) + AMP + Met-tRNA(Met) <=> ATP + L-methionine zwitterion + tRNA(Met) | intracellular | 6.1.1.10 | metG [PFC_04385] | -
MNXR50045_i: L-Valine:tRNAVal ligase (AMP-forming) | H(+) + diphosphate(3-) + AMP + L-valyl-tRNA(Val) <=> L-valine zwitterion + ATP + tRNA(Val) | intracellular | 6.1.1.9 | PFC_RS00515 [PFC_00515] | -
MNXR39686_i: L-Alanine:tRNA(Ala) ligase (AMP-forming) | H(+) + diphosphate(3-) + AMP + Ala-tRNA(Ala) <=> ATP + L-alanine zwitterion + tRNA(Ala) | intracellular | 6.1.1.7 | alaS [PFC_00405] | -
MNXR55679_i: L-Lysine:tRNALys ligase (AMP-forming) | H(+) + ATP + L-lysinium(1+) + MNXM95609 <=> diphosphate(3-) + AMP + L-lysyl-tRNA(Lys) | intracellular | 6.1.1.6 | lysS [PFC_07525] | -
MNXR48611_i: L-Leucine:tRNA(Leu) ligase (AMP-forming) | H(+) + diphosphate(3-) + AMP + Leu-tRNA(Leu) <=> L-leucine zwitterion + ATP + tRNA(Leu) | intracellular | 6.1.1.4 | leuS [PFC_03660] | -
MNXR48616_i: L-Threonine:tRNA(Thr) ligase (AMP-forming) | H(+) + diphosphate(3-) + AMP + L-threonyl-tRNA(Thr) <=> L-threonine zwitterion + ATP + tRNA(Thr) | intracellular | 6.1.1.3 | PFC_RS05815 [PFC_05970] | -
MNXR48617_i: L-Tryptophan -tRNA(Trp) ligase (AMP-forming) | H(+) + diphosphate(3-) + AMP + L-tryptophyl-tRNA(Trp) <=> ATP + tRNA(Trp) + L-tryptophan zwitterion | intracellular | 6.1.1.2 | PFC_RS00260 [PFC_00255] | -
MNXR39679_i: L-Tyrosine:tRNA(Tyr) ligase (AMP-forming) | H(+) + diphosphate(3-) + AMP + L-tyrosyl-tRNA(Tyr) <=> ATP + L-tyrosine zwitterion + tRNA(Tyr) | intracellular | 6.1.1.1 | PFC_RS03425 [PFC_03520] | -
MNXR39691_i: L-proline:tRNA(Pro) ligase (AMP-forming) | H(+) + diphosphate(3-) + AMP + L-prolyl-tRNA(Pro) <=> L-proline + ATP + tRNA(Pro) | intracellular | 6.1.1.15 | proS [PFC_05680] | -